Path2Models BMID000000140832: Phenylalanine, tyrosine and tryptophan biosynthesis
Organism: Dinoroseobacter shibae (strain DFL 12)
34 reactions and 22 genes.
The model assigns no subsystems; reactions are grouped by the KEGG pathway of their KEGG reaction, so a group may be only a fragment of its pathway. Arrows are two-way because the pipeline did not curate directions.

1. L-serine hydro-lyase [adding 1-C-(indol-3-yl)glycerol 3-phosphate; L-tryptophan and glyceraldehyde-3-phosphate-forming], EC 4.2.1.20
   H2O + D-glyceraldehyde 3-phosphate + L-tryptophan zwitterion ⇌ L-serine + (1S,2R)-1-C-(indol-3-yl)glycerol 3-phosphate(2-)  (intracellular)
   Genes: Dshi_0952 or Dshi_1031

2. (1S,2R)-1-C-(indol-3-yl)glycerol 3-phosphate D-glyceraldehyde-3-phosphate-lyase, EC 4.1.2.8, 4.2.1.20
   indole + D-glyceraldehyde 3-phosphate ⇌ (1S,2R)-1-C-(indol-3-yl)glycerol 3-phosphate(2-)  (intracellular)
   Genes: Dshi_0952

3. 1-(2-Carboxyphenylamino)-1-deoxy-D-ribulose-5-phosphate carboxy-lyase(cyclizing), EC 4.1.1.48
   H(+) + 1-(2-carboxylatophenylamino)-1-deoxy-D-ribulose 5-phosphate(3-) ⇌ CO(2) + H2O + (1S,2R)-1-C-(indol-3-yl)glycerol 3-phosphate(2-)  (intracellular)
   Genes: Dshi_1800

4. prephenate hydro-lyase (decarboxylating; phenylpyruvate-forming), EC 1.3.1.12, 4.2.1.51, 4.2.1.91
   H(+) + prephenate ⇌ CO(2) + H2O + keto-phenylpyruvate  (intracellular)
   Genes: Dshi_0653

5. L-arogenate hydro-lyase (decarboxylating; L-phenylalanine-forming), EC 4.2.1.51, 4.2.1.91
   H(+) + L-arogenate(1-) ⇌ CO(2) + H2O + L-phenylalanine  (intracellular)
   Genes: Dshi_0653

6. Prephenate:NAD+ oxidoreductase(decarboxylating), EC 1.3.1.12, 1.3.1.43, 1.3.1.52
   prephenate + NAD(+) ⇌ NADH(2-) + CO(2) + 3-(4-hydroxyphenyl)pyruvate  (intracellular)
   Genes: Dshi_2945

7. L-tyrosine:2-oxoglutarate aminotransferase, EC 2.6.1.1, 2.6.1.5, 2.6.1.57, 2.6.1.9
   2-oxoglutarate + L-tyrosine zwitterion ⇌ 3-(4-hydroxyphenyl)pyruvate + L-glutamate  (intracellular)
   Genes: Dshi_0762 or Dshi_2088 or Dshi_2946 or Dshi_0145

8. Prephenate:NADP+ oxidoreductase(decarboxylating), EC 1.3.1.13, 1.3.1.43
   CO(2) + 3-(4-hydroxyphenyl)pyruvate + NADPH ⇌ NADP(+) + prephenate  (intracellular)
   Genes: Dshi_2945

9. Shikimate:NADP+ 3-oxidoreductase, EC 1.1.1.25, 1.1.1.282
   H(+) + NADPH + 3-Dehydroshikimate ⇌ NADP(+) + shikimate  (intracellular)
   Genes: Dshi_3450 or Dshi_2294

10. L-arogenate:NADP+ oxidoreductase, EC 1.3.1.43, 1.3.1.78, 1.3.1.79
   CO(2) + NADPH + L-tyrosine zwitterion ⇌ NADP(+) + L-arogenate(1-)  (intracellular)
   Genes: Dshi_2945

11. L-arogenate:2-oxoglutarate aminotransferase, EC 2.6.1.57, 2.6.1.78
   oxaloacetate + L-arogenate(1-) ⇌ L-aspartate(1-) + prephenate  (intracellular)
   Genes: Dshi_0145

12. Chorismate pyruvatemutase, EC 5.4.99.5
   chorismate(2-) ⇌ prephenate  (intracellular)
   Genes: Dshi_0349

13. L-arogenate:2-oxoglutarate aminotransferase, EC 2.6.1.79
   2-oxoglutarate + L-arogenate(1-) ⇌ prephenate + L-glutamate  (intracellular)
   Genes: Dshi_0145

14. L-Phenylalanine:2-oxoglutarate aminotransferase, EC 2.6.1.1, 2.6.1.24, 2.6.1.42, 2.6.1.5, 2.6.1.57, 2.6.1.58, 2.6.1.60, 2.6.1.7, 2.6.1.9
   2-oxoglutarate + L-phenylalanine ⇌ keto-phenylpyruvate + L-glutamate  (intracellular)
   Genes: Dshi_0145 or Dshi_2088 or Dshi_2946 or Dshi_0762

15. Chorismate pyruvate-lyase (amino-accepting), EC 4.1.3.27
   H(+) + anthranilate + pyruvate + L-glutamate ⇌ chorismate(2-) + L-glutamine zwitterion  (intracellular)
   Genes: Dshi_1796 or Dshi_1798

16. 5-O-(1-Carboxyvinyl)-3-phosphoshikimate phosphate-lyase (chorismate-forming), EC 4.2.3.5
   chorismate(2-) + phosphate ⇌ 5-O-(1-carboxylatovinyl)-3-phosphonatoshikimate  (intracellular)
   Genes: Dshi_3275

17. Phosphoenolpyruvate:3-phosphoshikimate 5-O-(1-carboxyvinyl)-transferase, EC 2.5.1.19
   3-phosphoshikimate + phosphoenolpyruvate ⇌ 5-O-(1-carboxylatovinyl)-3-phosphonatoshikimate + phosphate  (intracellular)
   Genes: Dshi_1022

18. chorismate pyruvate-lyase (amino-accepting; anthranilate-forming), EC 4.1.3.27
   H(+) + anthranilate + H2O + pyruvate ⇌ NH4(+) + chorismate(2-)  (intracellular)
   Genes: Dshi_1796 or Dshi_1798

19. L-phenylalanine:NAD+ oxidoreductase (deaminating), EC 1.4.1.20, 1.4.1.9
   H2O + NAD(+) + L-phenylalanine ⇌ H(+) + NADH(2-) + NH4(+) + keto-phenylpyruvate  (intracellular)
   Genes: Dshi_0145 or Dshi_0762 or Dshi_2088 or Dshi_2946

20. L-arogenate:NAD+ oxidoreductase, EC 1.3.1.43, 1.3.1.79
   NADH(2-) + CO(2) + L-tyrosine zwitterion ⇌ L-arogenate(1-) + NAD(+)  (intracellular)
   Genes: Dshi_2945

21. shikimate:NAD+ 3-oxidoreductase, EC 1.1.1.-, 1.1.1.25, 1.1.1.282
   H(+) + NADH(2-) + 3-Dehydroshikimate ⇌ shikimate + NAD(+)  (intracellular)
   Genes: Dshi_2294 or Dshi_3450

22. ATP:shikimate 3-phosphotransferase, EC 2.7.1.71
   H(+) + 3-phosphoshikimate + ADP ⇌ ATP + shikimate  (intracellular)
   Genes: Dshi_1609

23. Shikimate:pyrroloquinoline-quinone 3-oxidoreductase, EC 1.1.5.8, 1.1.99.25
   3-Dehydroshikimate + pyrroloquinoline quinol(3-) ⇌ pyrroloquinoline quinone + shikimate  (intracellular)
   Genes: Dshi_2294 or Dshi_3450

24. Quinate:pyrroloquinoline-quinone 3-oxidoreductase, EC 1.1.5.8, 1.1.99.25
   (-)-quinate + pyrroloquinoline quinone ⇌ (-)-3-dehydroquinate + pyrroloquinoline quinol(3-)  (intracellular)
   Genes: Dshi_2294

25. 3-Dehydroquinate hydro-lyase, EC 4.2.1.10
   H2O + 3-Dehydroshikimate ⇌ (-)-3-dehydroquinate  (intracellular)
   Genes: Dshi_1551

26. 2-Dehydro-3-deoxy-D-arabino-heptonate 7-phosphate phosphate-lyase (cyclyzing), EC 4.2.3.4, 4.6.1.3
   (-)-3-dehydroquinate + phosphate ⇌ 7-phospho-2-dehydro-3-deoxy-D-arabino-heptonate  (intracellular)
   Genes: Dshi_1608

27. Phosphoenolpyruvate:D-erythrose-4-phosphate C-(1-carboxyvinyl)transferase (phosphate hydrolysing, 2-carboxy-2-oxoethyl-forming), EC 2.5.1.54, 4.1.2.15
   H2O + D-erythrose 4-phosphate(2-) + phosphoenolpyruvate ⇌ 7-phospho-2-dehydro-3-deoxy-D-arabino-heptonate + phosphate  (intracellular)
   Genes: Dshi_1526

28. L-Phenylalanine:oxygen oxidoreductase (deaminating), EC 1.4.3.2
   H2O + dioxygen + L-phenylalanine ⇌ NH4(+) + keto-phenylpyruvate + hydrogen peroxide  (intracellular)
   Genes: Dshi_0145 or Dshi_0762 or Dshi_2088 or Dshi_2946

29. L-Tyrosine:oxygen oxidoreductase (deaminating), EC 1.4.3.2
   H(+) + H2O + dioxygen + L-tyrosine zwitterion ⇌ H(+) + NH4(+) + 3-(4-hydroxyphenyl)pyruvate + hydrogen peroxide  (intracellular)
   Genes: Dshi_0145 or Dshi_0762 or Dshi_2088 or Dshi_2946

30. L-tyrosine:pyruvate aminotransferase, EC 2.6.1.58
   pyruvate + L-tyrosine zwitterion ⇌ 3-(4-hydroxyphenyl)pyruvate + L-alanine zwitterion  (intracellular)
   Genes: Dshi_0145 or Dshi_0762 or Dshi_2088 or Dshi_2946

31. L-phenylalanine:pyruvate aminotransferase, EC 2.6.1.58
   pyruvate + L-phenylalanine ⇌ keto-phenylpyruvate + L-alanine zwitterion  (intracellular)
   Genes: Dshi_0145 or Dshi_0762 or Dshi_2088 or Dshi_2946

32. L-serine hydro-lyase (adding indole; L-tryptophan-forming), EC 4.2.1.122, 4.2.1.20
   H2O + L-tryptophan zwitterion ⇌ indole + L-serine  (intracellular)
   Genes: Dshi_1031 or Dshi_0952

33. N-(5-Phospho-D-ribosyl)anthranilate:pyrophosphate phosphoribosyl-transferase, EC 2.4.2.18
   anthranilate + 5-phosphoribosyl diphosphate ⇌ diphosphate(3-) + N-(5-phosphonato-beta-D-ribosyl)anthranilate  (intracellular)
   Genes: Dshi_1799

34. N-(5-Phospho-beta-D-ribosyl)anthranilate ketol-isomerase, EC 5.3.1.24
   N-(5-phosphonato-beta-D-ribosyl)anthranilate ⇌ 1-(2-carboxylatophenylamino)-1-deoxy-D-ribulose 5-phosphate(3-)  (intracellular)
   Genes: Dshi_1029

Genes: Dshi_0952, Dshi_1031, Dshi_0762, Dshi_2088, Dshi_2946, Dshi_0145, Dshi_1526, Dshi_3275, Dshi_1800, Dshi_1029, Dshi_1799, Dshi_1796, Dshi_1798, Dshi_0349, Dshi_0653, Dshi_2945, Dshi_1022, Dshi_1609, Dshi_3450, Dshi_2294, Dshi_1551, Dshi_1608